SRR9205753.asm1 (Gibbons-Lab/2021_microbiome_course_data): Sulfur metabolism
Organism: an organism or community that the file does not name
5 reactions and 3 genes.
The model file names no subsystems; reactions are grouped by the subsystem or pathway that their identifiers have in BiGG, VMH, KEGG or MetaCyc, so a group may be only a fragment of its pathway.

- Adenosine 5'-phosphosulfate + Reduced thioredoxin → AMP + 2 H+ + Sulfite + Oxidized thioredoxin in the cytosol. Adenosine 5'-phosphosulfate reductase; (EC 1.8.4.10), encoded by k141_102_120 or k141_31_46.
- Reduced FMN + O2 + Taurine → Aminoacetaldehyde + FMN C17H19N4O9P + H2O + H+ + Sulfite in the cytosol. FMNH2 dependent monooxygenase, no gene assigned.
- Aminoacetaldehyde + H2O + NAD+ ⇌ Glycine + 2 H+ + NADH in the cytosol. Aminoacetaldehyde oxidation, no gene assigned.
- Methanethiol + 3 H2O + 3 NADP+ ⇌ 4 H+ + Methanesulfonate + 3 NADPH in the cytosol. Metanesulfonate reductase  NADPH2 (EC 1.8.2.2), no gene assigned.
- 2 H+ [periplasm] + 3 Menaquinol 8 [cytosol] + Sulfite [periplasm] → 3 H2O [periplasm] + Hydrogen sulfide [periplasm] + 3 Menaquinone 8 [cytosol]. Sulfite reductase (menaquinol) periplasmic, encoded by k141_47_65.